One subsystem of bin46.mdl (vicru93/Community-scale-metabolic-modelling-in-AD), a genome-scale metabolic model of an organism or community that the file does not name: 18 reactions and 7 genes.
The model file names no subsystems; reactions are grouped by the subsystem or pathway that their identifiers have in BiGG, VMH, KEGG or MetaCyc, so a group may be only a fragment of its pathway.

reaction | equation | compartment | EC | gene rule | PMID
5-aminolevulinate hydro-lyase (adding 5-aminolevulinate and cyclizing; porphobilinogen-forming) | 2 5-Aminolevulinate => 2 H2O + H+ + Porphobilinogen | cytosol | 4.2.1.24 | bin46.fa_assembly.RAST.CDS.1793_mRNA and bin46.fa_assembly.RAST.CDS.1793 | -
porphobilinogen:(4-[2-carboxyethyl]-3-[carboxymethyl]pyrrol-2-yl)methyltransferase (hydrolysing) | H2O + 4 Porphobilinogen => Hydroxymethylbilane + 4 NH3 | cytosol | 2.5.1.61, 4.3.1.8 | - | -
Hydroxymethylbilane hydro-lyase(cyclizing) | Hydroxymethylbilane => UroporphyrinogenIII + H2O | cytosol | 4.2.1.75 | - | -
S-Adenosyl-L-methionine:uroporphyrin-III C-methyltransferase | 2 S-Adenosyl-L-methionine + UroporphyrinogenIII => 2 S-Adenosyl-homocysteine + H+ + Precorrin 2 | cytosol | 2.1.1.107 | - | -
S-Adenosyl-L-methionine:uroporphyrin-III C-methyltransferase | Precorrin 2 + NAD => Sirohydrochlorin + NADH + 2 H+ | cytosol | 1.3.1.76 | - | -
S-Adenosyl-L-methionine:uroporphyrin-III C-methyltransferase | Sirohydrochlorin + Fe2+ => 2 H+ + Siroheme | cytosol | 4.99.1.4 | - | -
Uroporphyrinogen-III carboxy-lyase | 4 H+ + UroporphyrinogenIII => 4 CO2 + CoproporphyrinogenIII | cytosol | 4.1.1.37 | - | -
coproporphyrinogen-III:S-adenosyl-L-methionine oxidoreductase(decarboxylating) | CoproporphyrinogenIII + 2 S-Adenosyl-L-methionine => 2 CO2 + 2 L-Methionine + ProtoporphyrinogenIX + 2 5'-Deoxyadenosine | cytosol | 1.3.98.3, 1.3.99.22 | - | -
(S)-4-Amino-5-oxopentanoate 4,5-aminomutase | 5-Aminolevulinate <=> L-Glutamate1-semialdehyde | cytosol | 5.4.3.8 | bin46.fa_assembly.RAST.CDS.2489_mRNA and bin46.fa_assembly.RAST.CDS.2489 | -
precorrin-8X methylmutase | 2 H+ + Cobalt-precorrin 8 <=> Cobyrinate | cytosol | 5.4.99.60, 5.4.1.2 | bin46.fa_assembly.RAST.CDS.1771_mRNA and bin46.fa_assembly.RAST.CDS.1771 | -
ATP:cobinamide Cobeta-adenosyltransferase | ATP + H+ + Cobinamide => Triphosphate + Adenosyl cobinamide | cytosol | 2.5.1.17 | - | -
Adenosyl cobinamide kinase | Adenosyl cobinamide + ATP => Adenosyl cobinamide phosphate + ADP + H+ | cytosol | 2.7.1.156 | - | -
Adenosyl cobinamide phosphate guanyltransferase | GTP + Adenosyl cobinamide phosphate => Adenosylcobinamide-GDP + PPi + H+ | cytosol | 2.7.7.62 | - | -
Adenosylcobalamin 5'-phosphate synthase | alpha-Ribazole + Adenosylcobinamide-GDP => H+ + GMP + Calomide | cytosol | 2.7.8.26 | - | -
Nicotinate-nucleotide:dimethylbenzimidazole phospho-D-ribosyltransferase | Nicotinate ribonucleotide + Dimethylbenzimidazole => H+ + Niacin + alpha-Ribazole 5'-phosphate | cytosol | 2.4.2.21 | - | -
alpha-ribazole 5-phosphate phosphatase | alpha-Ribazole 5'-phosphate + H2O => alpha-Ribazole + Phosphate | cytosol | 3.1.3.73 | - | -
protoheme ferro-lyase (protoporphyrin-forming) | Protoporphyrin + Fe2+ => Heme + 2 H+ | cytosol | 4.99.1.1 | - | -
protoheme IX farnesyltransferase | H2O + Heme + Farnesyldiphosphate => PPi + H+ + hemeO | cytosol | 2.5.1.- | bin46.fa_assembly.RAST.CDS.2872 | -

Genes: bin46.fa_assembly.RAST.CDS.1793_mRNA, bin46.fa_assembly.RAST.CDS.1793, bin46.fa_assembly.RAST.CDS.2489_mRNA, bin46.fa_assembly.RAST.CDS.2489, bin46.fa_assembly.RAST.CDS.1771_mRNA, bin46.fa_assembly.RAST.CDS.1771, bin46.fa_assembly.RAST.CDS.2872

Subsystem: Porphyrin and chlorophyll metabolism